Pathway: Fatty acid degradation - Staphylococcus aureus subsp. aureus Mu3 (MRSA/hetero-VISA)
KEGG pathway saw00071
Organism: Staphylococcus aureus subsp. aureus Mu3 (MRSA/hetero-VISA) (Prokaryotes > Bacteria > Bacilli > Staphylococcus)
Projected from a reference pathway through KEGG orthologs, so not all of it need apply to this organism.
Class: Metabolism > Lipid metabolism

Reactions
(S)-3-Hydroxyhexadecanoyl-CoA <=> 3-Oxopalmitoyl-CoA. (S)-3-Hydroxyhexadecanoyl-CoA + NAD+ <=> 3-Oxopalmitoyl-CoA + NADH + H+ (R04737, EC 1.1.1.35). Catalysed by 3-hydroxyacyl-CoA dehydrogenase: SAHV_0231.
3-Oxopalmitoyl-CoA <=> Tetradecanoyl-CoA + Acetyl-CoA. Tetradecanoyl-CoA + Acetyl-CoA <=> CoA + 3-Oxopalmitoyl-CoA (R03991, EC 2.3.1.16). Catalysed by acetyl-CoA acyltransferase: SAHV_0230.
(S)-3-Hydroxytetradecanoyl-CoA <=> 3-Oxotetradecanoyl-CoA. (S)-3-Hydroxytetradecanoyl-CoA + NAD+ <=> 3-Oxotetradecanoyl-CoA + NADH (R04739, EC 1.1.1.35). Catalysed by 3-hydroxyacyl-CoA dehydrogenase: SAHV_0231.
3-Oxotetradecanoyl-CoA <=> Lauroyl-CoA + Acetyl-CoA. Lauroyl-CoA + Acetyl-CoA <=> CoA + 3-Oxotetradecanoyl-CoA (R03858, EC 2.3.1.16). Catalysed by acetyl-CoA acyltransferase: SAHV_0230.
(S)-3-Hydroxydodecanoyl-CoA <=> 3-Oxododecanoyl-CoA. (S)-3-Hydroxydodecanoyl-CoA + NAD+ <=> 3-Oxododecanoyl-CoA + NADH + H+ (R04741, EC 1.1.1.35). Catalysed by 3-hydroxyacyl-CoA dehydrogenase: SAHV_0231.
3-Oxododecanoyl-CoA <=> Decanoyl-CoA + Acetyl-CoA. Decanoyl-CoA + Acetyl-CoA <=> CoA + 3-Oxododecanoyl-CoA (R04742, EC 2.3.1.16). Catalysed by acetyl-CoA acyltransferase: SAHV_0230.
(S)-Hydroxydecanoyl-CoA <=> 3-Oxodecanoyl-CoA. (S)-Hydroxydecanoyl-CoA + NAD+ <=> 3-Oxodecanoyl-CoA + NADH + H+ (R04743, EC 1.1.1.35). Catalysed by 3-hydroxyacyl-CoA dehydrogenase: SAHV_0231.
3-Oxodecanoyl-CoA <=> Octanoyl-CoA + Acetyl-CoA. Octanoyl-CoA + Acetyl-CoA <=> CoA + 3-Oxodecanoyl-CoA (R03778, EC 2.3.1.16). Catalysed by acetyl-CoA acyltransferase: SAHV_0230.
(S)-3-Hydroxyoctanoyl-CoA <=> 3-Oxooctanoyl-CoA. (S)-3-Hydroxyoctanoyl-CoA + NAD+ <=> 3-Oxooctanoyl-CoA + NADH + H+ (R04745, EC 1.1.1.35). Catalysed by 3-hydroxyacyl-CoA dehydrogenase: SAHV_0231.
3-Oxooctanoyl-CoA <=> Hexanoyl-CoA + Acetyl-CoA. Hexanoyl-CoA + Acetyl-CoA <=> CoA + 3-Oxooctanoyl-CoA (R04747, EC 2.3.1.16). Catalysed by acetyl-CoA acyltransferase: SAHV_0230.
(S)-Hydroxyhexanoyl-CoA <=> 3-Oxohexanoyl-CoA. (S)-Hydroxyhexanoyl-CoA + NAD+ <=> 3-Oxohexanoyl-CoA + NADH + H+ (R04748, EC 1.1.1.35). Catalysed by 3-hydroxyacyl-CoA dehydrogenase: SAHV_0231.
3-Oxohexanoyl-CoA <=> Butanoyl-CoA + Acetyl-CoA. Acetyl-CoA + Butanoyl-CoA <=> CoA + 3-Oxohexanoyl-CoA (R01177, EC 2.3.1.16, 2.3.1.9). Catalysed by acetyl-CoA C-acetyltransferase: SAHV_0351, vraB (SAHV_0574); acetyl-CoA acyltransferase: SAHV_0230.
(S)-3-Hydroxybutanoyl-CoA <=> Acetoacetyl-CoA. (S)-3-Hydroxybutanoyl-CoA + NAD+ <=> Acetoacetyl-CoA + NADH + H+ (R01975, EC 1.1.1.35). Catalysed by 3-hydroxyacyl-CoA dehydrogenase: SAHV_0231.
Acetoacetyl-CoA <=> Acetyl-CoA. 2 Acetyl-CoA <=> CoA + Acetoacetyl-CoA (R00238, EC 2.3.1.16, 2.3.1.9). Catalysed by acetyl-CoA C-acetyltransferase: SAHV_0351, vraB; acetyl-CoA acyltransferase: SAHV_0230.
Hexadecanoic acid <=> Palmitoyl-CoA. ATP + Hexadecanoic acid + CoA <=> AMP + Palmitoyl-CoA + Diphosphate (R01280, EC 6.2.1.3). Catalysed by long-chain-fatty-acid---CoA ligase: SAHV_0233.
Glutaryl-CoA => Crotonoyl-CoA. Glutaryl-CoA + FAD <=> FADH2 + Crotonoyl-CoA + CO2 (R02487, EC 1.3.8.6). Catalysed by glutaryl-CoA dehydrogenase: SAHV_0232.
Primary alcohol <=> Aldehyde. Primary alcohol + NAD+ <=> Aldehyde + NADH + H+ (R00623, EC 1.1.1.1). Catalysed by acetaldehyde dehydrogenase / alcohol dehydrogenase: adhE (SAHV_0147); alcohol dehydrogenase, propanol-preferring: adh1 (SAHV_0603).
Aldehyde <=> Fatty acid. Aldehyde + NAD+ + H2O <=> Fatty acid + NADH + H+ (R00631, EC 1.2.1.3). Catalysed by aldehyde dehydrogenase (NAD+): aldA (SAHV_0166), SAHV_2106.

Modules complete in this genome
beta-Oxidation, acyl-CoA synthesis (M00086)
